One subsystem of SRR9274659.asm1 (Gibbons-Lab/2021_microbiome_course_data), a genome-scale metabolic model of an organism or community that the file does not name: 6 reactions and 5 genes.
The model file names no subsystems; reactions are grouped by the subsystem or pathway that their identifiers have in BiGG, VMH, KEGG or MetaCyc, so a group may be only a fragment of its pathway.

1. DACL
   4-aminobenzoate-glutamate + H2O + H+ <=> 4-Aminobenzoate + D-Glutamate  (cytosol)
   Genes: k141_44_31

2. Dihydropteroate synthase
   2 Amino 4 hydroxy 6 hydroxymethyl 7 8 dihydropteridine + 4-Aminobenzoate => Dihydropteroate + H2O  (cytosol)
   Genes: k141_17_390

3. Dihydrofolate:NAD+ oxidoreductase, EC 1.5.1.3
   Folate + H+ + Nicotinamide adenine dinucleotide - reduced => 7,8-Dihydrofolate + Nicotinamide adenine dinucleotide  (cytosol)
   Genes: k141_44_54

4. Dihydroneopterin aldolase
   Dihydroneopterin => 2 Amino 4 hydroxy 6 hydroxymethyl 7 8 dihydropteridine + Glycolaldehyde  (cytosol)
   Genes: k141_14_12 or k141_38_42

5. 5,6,7,8-Tetrahydrofolate:NAD+ oxidoreductase, EC 1.5.1.3
   Folate + 2 H+ + 2 Nicotinamide adenine dinucleotide - reduced => 2 Nicotinamide adenine dinucleotide + 5,6,7,8-Tetrahydrofolate  (cytosol)
   Genes: k141_44_54

6. 5,6,7,8-Tetrahydrofolate:NADP+ oxidoreductase, EC 1.5.1.3
   Folate + 2 H+ + 2 Nicotinamide adenine dinucleotide phosphate - reduced => 2 Nicotinamide adenine dinucleotide phosphate + 5,6,7,8-Tetrahydrofolate  (cytosol)
   Genes: k141_44_54

Genes: k141_44_31, k141_44_54, k141_14_12, k141_38_42, k141_17_390

Subsystem: Folate biosynthesis